# Cardiolipin Biosynthesis CL(20:4(5Z,8Z,11Z,14Z)/14:0/18:2(9Z,12Z)/22:6(4Z,7Z,10Z,13Z,16Z,19Z)) (SMP0229242)

Organism: Homo sapiens
Category: Metabolite Pathway / Metabolic

## Description
Cardiolipin (CL) is an important component of the inner mitochondrial membrane where it constitutes about 20% of the total lipid composition. It is essential for the optimal function of numerous enzymes that are involved in mitochondrial energy metabolism (Wikipedia). Cardiolipin biosynthesis occurs mainly in the mitochondria, but there also exists an alternative synthesis route for CDP-diacylglycerol that takes place in the endoplasmic reticulum. This second route may supplement this pathway. All membrane-localized enzymes are coloured dark green in the image. First, dihydroxyacetone phosphate (or glycerone phosphate) from glycolysis is used by the cytosolic enzyme glycerol-3-phosphate dehydrogenase [NAD(+)] to synthesize sn-glycerol 3-phosphate. Second, the mitochondrial outer membrane enzyme glycerol-3-phosphate acyltransferase esterifies an acyl-group to the sn-1 position of sn-glycerol 3-phosphate to form 1-acyl-sn-glycerol 3-phosphate (lysophosphatidic acid or LPA). Third, the enzyme 1-acyl-sn-glycerol-3-phosphate acyltransferase converts LPA into phosphatidic acid (PA or 1,2-diacyl-sn-glycerol 3-phosphate) by esterifying an acyl-group to the sn-2 position of the glycerol backbone. PA is then transferred to the inner mitochondrial membrane to continue cardiolipin synthesis. Fourth, magnesium-dependent phosphatidate cytidylyltransferase catalyzes the conversion of PA into CDP-diacylglycerol. Fifth, CDP-diacylglycerol--glycerol-3-phosphate 3-phosphatidyltransferase synthesizes phosphatidylglycerophosphate (PGP). Sixth, phosphatidylglycerophosphatase and protein-tyrosine phosphatase dephosphorylates PGP to form phosphatidylglycerol (PG). Last, cardiolipin synthase catalyzes the synthesis of cardiolipin by transferring a phosphatidyl group from a second CDP-diacylglycerol to PG. It requires a divalent metal cation cofactor.

## Reactions among these elements
1. Dihydroxyacetone phosphate + NADH => Glycerol 3-phosphate + NAD; enzyme: Glycerol-3-phosphate dehydrogenase [NAD(+)], cytoplasmic (GPD1)
2. Arachidonyl-CoA + Glycerol 3-phosphate => Coenzyme A + LysoPA(20:4(5Z,8Z,11Z,14Z)/0:0); enzyme: Glycerol-3-phosphate acyltransferase (GPAM)

## Proteins
Glycerol-3-phosphate dehydrogenase [NAD(+)], cytoplasmic (GPD1, P21695); 1-Acyl-sn-glycerol-3-phosphate acyltransferase epsilon (AGPAT5, Q9NUQ2); Phosphatidate cytidylyltransferase 2 (CDS2, O95674); CDP-diacylglycerol--glycerol-3-phosphate 3-phosphatidyltransferase, mitochondrial (PGS1, Q32NB8); Phosphatidylglycerophosphatase and protein-tyrosine phosphatase 1 (PTPMT1, Q8WUK0); Cardiolipin synthase (CRLS1, Q9UJA2); Glycerol-3-phosphate acyltransferase

## Genes in the diagram
GPAM

## Metabolites
Arachidonyl-CoA; CDP-DG(18:2(9Z,12Z)/22:6(4Z,7Z,10Z,13Z,16Z,19Z)); Coenzyme A; Cytidine monophosphate; Cytidine triphosphate; Dihydroxyacetone phosphate; Glycerol 3-phosphate; Hydrogen Ion; LysoPA(20:4(5Z,8Z,11Z,14Z)/0:0); NAD; NADH; PA(20:4(5Z,8Z,11Z,14Z)/14:0); PG(16:0/16:0); Phosphate; Pyrophosphate; Tetradecanoyl-CoA ; Water

## References
PMID 16678169, PMID 21173190, PMID 22409430, PMID 16460752, PMID 24549054, PMID 7772607, PMID 14702039, PMID 17974005